modelPP_HSA (edkerk/pcSecYeastSpecies): Reactions with no subsystem (part 63 of 129)
Organism: Komagataella phaffii GS115
18092 reactions and 849 genes.

reaction | equation | compartment | EC | gene rule | PMID
PAS_chr1-3_0081_Post_translation_PSTA_sec_SEC61SEC63C_complex | PAS_chr1-3_0081_translocate_2 => PAS_chr1-3_0081_translocate_3 | cytoplasm | - | - | -
PAS_chr1-3_0100_folding_c: PAS_chr1-3_0100 folding into c | PAS_chr1-3_0100_peptide => PAS_chr1-3_0100_folding | cytoplasm | - | - | -
PAS_chr1-3_0100_misfold_c: PAS_chr1-3_0100 Misfolding | PAS_chr1-3_0100_folding => PAS_chr1-3_0100_misfolding | cytoplasm | - | - | -
PAS_chr1-3_0100_degradation_misfolding_c: PAS_chr1-3_0100 Misfolding | PAS_chr1-3_0100_misfolding => PAS_chr1-3_0100_subunit | cytoplasm | - | - | -
r_PAS_chr1-3_0100_subunit_degradation | 2388 H2O + 2388 ATP + PAS_chr1-3_0100_subunit => 2388 H+ + 2388 Phosphate + 68 L-Glutamine + 108 L-Glutamate + 2388 ADP + 30 L-Methionine + 170 L-Serine + 105 L-Alanine + 95 L-Aspartate + 74 Glycine + 95 L-Asparagine + 80 L-Arginine + 16 L-Tryptophan + 116 L-Phenylalanine + 110 L-Lysine + 70 L-Tyrosine + 102 L-Threonine + 33 L-Cysteine + 222 L-Leucine + 41 L-Histidine + 106 L-Valine + 74 L-Proline + 123 L-Isoleucine | cytoplasm | - | - | -
PAS_chr1-3_0117_Post_translation_PSTA_sec_RAC_complex | PAS_chr1-3_0117_peptide => PAS_chr1-3_0117_translocate_1 | cytoplasm | - | - | -
PAS_chr1-3_0117_Post_translation_PSTA_sec_Ssa1_Ydj1_Snl1_complex | H2O + ATP + PAS_chr1-3_0117_translocate_1 => H+ + Phosphate + ADP + PAS_chr1-3_0117_translocate_2 | cytoplasm | - | - | -
PAS_chr1-3_0117_Post_translation_PSTA_sec_SEC61SEC63C_complex | PAS_chr1-3_0117_translocate_2 => PAS_chr1-3_0117_translocate_3 | cytoplasm | - | - | -
PAS_chr1-3_0122_folding_c: PAS_chr1-3_0122 folding into c | PAS_chr1-3_0122_peptide => PAS_chr1-3_0122_folding | cytoplasm | - | - | -
PAS_chr1-3_0122_misfold_c: PAS_chr1-3_0122 Misfolding | PAS_chr1-3_0122_folding => PAS_chr1-3_0122_misfolding | cytoplasm | - | - | -
PAS_chr1-3_0122_degradation_misfolding_c: PAS_chr1-3_0122 Misfolding | PAS_chr1-3_0122_misfolding => PAS_chr1-3_0122_subunit | cytoplasm | - | - | -
r_PAS_chr1-3_0122_subunit_degradation | 653 H2O + 653 ATP + PAS_chr1-3_0122_subunit => 653 H+ + 653 Phosphate + 20 L-Glutamine + 30 L-Glutamate + 653 ADP + 9 L-Methionine + 36 L-Serine + 24 L-Alanine + 33 L-Aspartate + 32 Glycine + 28 L-Asparagine + 24 L-Arginine + 3 L-Tryptophan + 22 L-Phenylalanine + 35 L-Lysine + 12 L-Tyrosine + 32 L-Threonine + 3 L-Cysteine + 53 L-Leucine + 16 L-Histidine + 43 L-Valine + 17 L-Proline + 32 L-Isoleucine | cytoplasm | - | - | -
PAS_chr1-3_0130_folding_c: PAS_chr1-3_0130 folding into c | PAS_chr1-3_0130_peptide => PAS_chr1-3_0130_folding | cytoplasm | - | - | -
PAS_chr1-3_0130_misfold_c: PAS_chr1-3_0130 Misfolding | PAS_chr1-3_0130_folding => PAS_chr1-3_0130_misfolding | cytoplasm | - | - | -
PAS_chr1-3_0130_degradation_misfolding_c: PAS_chr1-3_0130 Misfolding | PAS_chr1-3_0130_misfolding => PAS_chr1-3_0130_subunit | cytoplasm | - | - | -
r_PAS_chr1-3_0130_subunit_degradation | 371 H2O + 371 ATP + PAS_chr1-3_0130_subunit => 371 H+ + 371 Phosphate + 7 L-Glutamine + 19 L-Glutamate + 371 ADP + 8 L-Methionine + 18 L-Serine + 13 L-Alanine + 26 L-Aspartate + 11 Glycine + 14 L-Asparagine + 13 L-Arginine + 2 L-Tryptophan + 11 L-Phenylalanine + 23 L-Lysine + 14 L-Tyrosine + 8 L-Threonine + 5 L-Cysteine + 38 L-Leucine + 10 L-Histidine + 17 L-Valine + 11 L-Proline + 19 L-Isoleucine | cytoplasm | - | - | -
PAS_chr1-3_0138_Post_translation_PSTA_sec_RAC_complex | PAS_chr1-3_0138_peptide => PAS_chr1-3_0138_translocate_1 | cytoplasm | - | - | -
PAS_chr1-3_0138_Post_translation_PSTA_sec_Ssa1_Ydj1_Snl1_complex | H2O + ATP + PAS_chr1-3_0138_translocate_1 => H+ + Phosphate + ADP + PAS_chr1-3_0138_translocate_2 | cytoplasm | - | - | -
PAS_chr1-3_0138_Post_translation_PSTA_sec_SEC61SEC63C_complex | PAS_chr1-3_0138_translocate_2 => PAS_chr1-3_0138_translocate_3 | cytoplasm | - | - | -
PAS_chr1-3_0153_Post_translation_PSTA_sec_RAC_complex | PAS_chr1-3_0153_peptide => PAS_chr1-3_0153_translocate_1 | cytoplasm | - | - | -
PAS_chr1-3_0153_Post_translation_PSTA_sec_Ssa1_Ydj1_Snl1_complex | H2O + ATP + PAS_chr1-3_0153_translocate_1 => H+ + Phosphate + ADP + PAS_chr1-3_0153_translocate_2 | cytoplasm | - | - | -
PAS_chr1-3_0153_Post_translation_PSTA_sec_SEC61SEC63C_complex | PAS_chr1-3_0153_translocate_2 => PAS_chr1-3_0153_translocate_3 | cytoplasm | - | - | -
PAS_chr1-3_0156_Post_translation_PSTA_sec_RAC_complex | PAS_chr1-3_0156_peptide => PAS_chr1-3_0156_translocate_1 | cytoplasm | - | - | -
PAS_chr1-3_0156_Post_translation_PSTA_sec_Ssa1_Ydj1_Snl1_complex | H2O + ATP + PAS_chr1-3_0156_translocate_1 => H+ + Phosphate + ADP + PAS_chr1-3_0156_translocate_2 | cytoplasm | - | - | -
PAS_chr1-3_0156_Post_translation_PSTA_sec_SEC61SEC63C_complex | PAS_chr1-3_0156_translocate_2 => PAS_chr1-3_0156_translocate_3 | cytoplasm | - | - | -
PAS_chr1-3_0156_OG_EROG_sec_Pmt2p_Pmt5p_Pmt1p_Pmt6p_Pmt4p_complex: PAS_chr1-3_0156_OG_EROG_Pmt2p_Pmt5p_Pmt1p_Pmt6p_Pmt4p_complex ER O-glycosylation | 2 Dolichyl phosphate D-mannose + PAS_chr1-3_0156 => 2 Dolichyl phosphate + PAS_chr1-3_0156_OG_M1 | endoplasmic reticulum | - | - | -
PAS_chr1-3_0187_folding_c: PAS_chr1-3_0187 folding into c | PAS_chr1-3_0187_peptide => PAS_chr1-3_0187_folding | cytoplasm | - | - | -
PAS_chr1-3_0187_misfold_c: PAS_chr1-3_0187 Misfolding | PAS_chr1-3_0187_folding => PAS_chr1-3_0187_misfolding | cytoplasm | - | - | -
PAS_chr1-3_0187_degradation_misfolding_c: PAS_chr1-3_0187 Misfolding | PAS_chr1-3_0187_misfolding => PAS_chr1-3_0187_subunit | cytoplasm | - | - | -
r_PAS_chr1-3_0187_subunit_degradation | 536 H2O + 536 ATP + PAS_chr1-3_0187_subunit => 536 H+ + 536 Phosphate + 6 L-Glutamine + 31 L-Glutamate + 536 ADP + 8 L-Methionine + 38 L-Serine + 34 L-Alanine + 17 L-Aspartate + 28 Glycine + 15 L-Asparagine + 20 L-Arginine + 6 L-Tryptophan + 21 L-Phenylalanine + 20 L-Lysine + 8 L-Tyrosine + 31 L-Threonine + 4 L-Cysteine + 50 L-Leucine + 10 L-Histidine + 23 L-Valine + 20 L-Proline + 24 L-Isoleucine | cytoplasm | - | - | -
PAS_chr1-3_0191_folding_c: PAS_chr1-3_0191 folding into c | PAS_chr1-3_0191_peptide => PAS_chr1-3_0191_folding | cytoplasm | - | - | -
PAS_chr1-3_0191_misfold_c: PAS_chr1-3_0191 Misfolding | PAS_chr1-3_0191_folding => PAS_chr1-3_0191_misfolding | cytoplasm | - | - | -
PAS_chr1-3_0191_degradation_misfolding_c: PAS_chr1-3_0191 Misfolding | PAS_chr1-3_0191_misfolding => PAS_chr1-3_0191_subunit | cytoplasm | - | - | -
r_PAS_chr1-3_0191_subunit_degradation | 666 H2O + 666 ATP + PAS_chr1-3_0191_subunit => 666 H+ + 666 Phosphate + 17 L-Glutamine + 41 L-Glutamate + 666 ADP + 11 L-Methionine + 21 L-Serine + 35 L-Alanine + 29 L-Aspartate + 38 Glycine + 22 L-Asparagine + 17 L-Arginine + 6 L-Tryptophan + 27 L-Phenylalanine + 36 L-Lysine + 11 L-Tyrosine + 34 L-Threonine + 4 L-Cysteine + 37 L-Leucine + 13 L-Histidine + 52 L-Valine + 24 L-Proline + 39 L-Isoleucine | cytoplasm | - | - | -
PAS_chr1-3_0195_folding_c: PAS_chr1-3_0195 folding into c | PAS_chr1-3_0195_peptide => PAS_chr1-3_0195_folding | cytoplasm | - | - | -
PAS_chr1-3_0195_misfold_c: PAS_chr1-3_0195 Misfolding | PAS_chr1-3_0195_folding => PAS_chr1-3_0195_misfolding | cytoplasm | - | - | -
PAS_chr1-3_0195_degradation_misfolding_c: PAS_chr1-3_0195 Misfolding | PAS_chr1-3_0195_misfolding => PAS_chr1-3_0195_subunit | cytoplasm | - | - | -
r_PAS_chr1-3_0195_subunit_degradation | 435 H2O + 435 ATP + PAS_chr1-3_0195_subunit => 435 H+ + 435 Phosphate + 11 L-Glutamine + 26 L-Glutamate + 435 ADP + 7 L-Methionine + 25 L-Serine + 19 L-Alanine + 23 L-Aspartate + 10 Glycine + 29 L-Asparagine + 12 L-Arginine + 2 L-Tryptophan + 13 L-Phenylalanine + 23 L-Lysine + 5 L-Tyrosine + 18 L-Threonine + L-Cysteine + 36 L-Leucine + 6 L-Histidine + 24 L-Valine + 16 L-Proline + 30 L-Isoleucine | cytoplasm | - | - | -
PAS_chr1-3_0211_folding_c: PAS_chr1-3_0211 folding into c | PAS_chr1-3_0211_peptide => PAS_chr1-3_0211_folding | cytoplasm | - | - | -
PAS_chr1-3_0211_misfold_c: PAS_chr1-3_0211 Misfolding | PAS_chr1-3_0211_folding => PAS_chr1-3_0211_misfolding | cytoplasm | - | - | -
PAS_chr1-3_0211_degradation_misfolding_c: PAS_chr1-3_0211 Misfolding | PAS_chr1-3_0211_misfolding => PAS_chr1-3_0211_subunit | cytoplasm | - | - | -
r_PAS_chr1-3_0211_subunit_degradation | 487 H2O + 487 ATP + PAS_chr1-3_0211_subunit => 487 H+ + 487 Phosphate + 9 L-Glutamine + 26 L-Glutamate + 487 ADP + 18 L-Methionine + 28 L-Serine + 28 L-Alanine + 30 L-Aspartate + 31 Glycine + 16 L-Asparagine + 16 L-Arginine + 6 L-Tryptophan + 14 L-Phenylalanine + 26 L-Lysine + 8 L-Tyrosine + 13 L-Threonine + 5 L-Cysteine + 31 L-Leucine + 6 L-Histidine + 25 L-Valine + 13 L-Proline + 27 L-Isoleucine | cytoplasm | - | - | -
PAS_chr1-3_0212_co_translation_TC_sec_SRPC_complex: PAS_chr1-3_0212 signal peptide recognition | PAS_chr1-3_0212_peptide => PAS_chr1-3_0212_translocate_1 | cytoplasm | - | - | -
PAS_chr1-3_0212_co_translation_TC_sec_SRC_complex: PAS_chr1-3_0212 signal peptide recognition | PAS_chr1-3_0212_translocate_1 => PAS_chr1-3_0212_translocate_2 | cytoplasm | - | - | -
PAS_chr1-3_0212_co_translation_TC_sec_SEC61C_complex: Biding of PAS_chr1-3_0212-SRPC-SRC to the translocator SEC61C SRCPC and SRC dissociation | 2 H2O + 2 GTP + PAS_chr1-3_0212_translocate_2 => H+ + 2 Phosphate + 2 GDP + PAS_chr1-3_0212_translocate_3 | cytoplasm | - | - | -
PAS_chr1-3_0212_co_translation_TC_sec_SSH1C_complex: Biding of PAS_chr1-3_0212-SRPC-SRC to the translocator SEC61C alternative SRCPC and SRC dissociation | 2 H2O + 2 GTP + PAS_chr1-3_0212_translocate_2 => H+ + 2 Phosphate + 2 GDP + PAS_chr1-3_0212_translocate_3 | cytoplasm | - | - | -
PAS_chr1-3_0212_OG_EROG_sec_Pmt2p_Pmt5p_Pmt1p_Pmt6p_Pmt4p_complex: PAS_chr1-3_0212_OG_EROG_Pmt2p_Pmt5p_Pmt1p_Pmt6p_Pmt4p_complex ER O-glycosylation | Dolichyl phosphate D-mannose + PAS_chr1-3_0212 => Dolichyl phosphate + PAS_chr1-3_0212_OG_M1 | endoplasmic reticulum | - | - | -
PAS_chr1-3_0212_misfold_ERAD_sec_Kar2p_complex: PAS chr1-3 0212 OG M1 ERAD misfold sec Kar2p complex | 12 ATP + 12 H2O + PAS_chr1-3_0212_OG_M1 => 12 ADP + 12 Phosphate + 12 H+ + PAS_chr1-3_0212_OG_M1_misf | endoplasmic reticulum | - | - | -
PAS_chr1-3_0212_ERAD2B: PAS chr1-3 0212 OG M1 ERAD2B | PAS_chr1-3_0212_OG_M1_misf => PAS_chr1-3_0212_OG_M1_misf_G1 | endoplasmic reticulum | - | - | -
PAS_chr1-3_0212_ERAD3B: PAS_chr1-3_0212_OG_M1_ER no real function3 | PAS_chr1-3_0212_OG_M1_misf_G1 => PAS_chr1-3_0212_OG_M1_misf_G2 | endoplasmic reticulum | - | - | -
PAS_chr1-3_0212_ERAD4B: PAS_chr1-3_0212_OG_M1_ER no real function4 | PAS_chr1-3_0212_OG_M1_misf_G2 => PAS_chr1-3_0212_OG_M1_misf_G3 | endoplasmic reticulum | - | - | -
PAS_chr1-3_0212_ERAD5B: PAS chr1-3 0212 OG M1 GPImisfoldII | PAS_chr1-3_0212_OG_M1_misf_G3 => PAS_chr1-3_0212_OG_M1_misf_G4 | endoplasmic reticulum | - | - | -
PAS_chr1-3_0212_ERADM_sec_Ubc6p_Ubc7p_Hrd1p_Hrd3p_Der1p_complex: PAS chr1-3 0212 OG M1 sec Ubc6p Ubc7p Hrd1p Hrd3p Der1p complex | PAS_chr1-3_0212_OG_M1_misf_G4 => PAS_chr1-3_0212_OG_M1_misf_G5 | endoplasmic reticulum | - | - | -
PAS_chr1-3_0212_ERADM2_sec_Ubc6p_Ubc7p_Doa10p_complex: PAS chr1-3 0212 OG M1 ERADM2 sec Ubc6p Ubc7p Doa10p complex | PAS_chr1-3_0212_OG_M1_misf_G4 => PAS_chr1-3_0212_OG_M1_misf_G5 | endoplasmic reticulum | - | - | -
PAS_chr1-3_0212_cycle_accumulation: PAS chr1-3 0212 OG M1 cycle accumulation | PAS_chr1-3_0212_OG_M1_misf => PAS_chr1-3_0212_OG_M1_misf2 | endoplasmic reticulum | - | - | -
PAS_chr1-3_0212_cycle_accumulation_sec_acc_Kar2p_complex: PAS chr1-3 0212 OG M1 cycle accumulation sec acc kar2p complex | 120 ATP + 120 H2O + PAS_chr1-3_0212_OG_M1_misf2 => 120 ADP + 120 Phosphate + 120 H+ + PAS_chr1-3_0212_OG_M1_misfolding_acc | endoplasmic reticulum | - | - | -
PAS_chr1-3_0212_COPII_TransM_ERGL1B_sec_Sec12p_Sar1p_Sec23p_Sec24p_Bet1p_Bos1p_complex: PAS_chr1-3_0212_OG_M1_COPII_TransM_ERGL1B_sec_Sec12p_Sar1p_Sec23p_Sec24p_Bet1p_Bos1p_complex Pre budding complex forming for soluble proteins | H2O + GTP + PAS_chr1-3_0212_OG_M1 => Phosphate + H+ + GDP + PAS_chr1-3_0212_OG_M1_COP_coated | endoplasmic reticulum | - | - | -
PAS_chr1-3_0212_COPII_TransM_ERGL1B_sec_Sec12p_Sar1p_Shl23p_Lst1p_Bet1p_Bos1p_complex: PAS_chr1-3_0212_OG_M1_COPII_TransM_ERGL1B_sec_Sec12p_Sar1p_Shl23p_Lst1p_Bet1p_Bos1p_complex Pre budding complex forming for soluble proteins | H2O + GTP + PAS_chr1-3_0212_OG_M1 => Phosphate + H+ + GDP + PAS_chr1-3_0212_OG_M1_COP_coated | endoplasmic reticulum | - | - | -
PAS_chr1-3_0218_Post_translation_PSTA_sec_RAC_complex | PAS_chr1-3_0218_peptide => PAS_chr1-3_0218_translocate_1 | cytoplasm | - | - | -
PAS_chr1-3_0218_Post_translation_PSTA_sec_Ssa1_Ydj1_Snl1_complex | H2O + ATP + PAS_chr1-3_0218_translocate_1 => H+ + Phosphate + ADP + PAS_chr1-3_0218_translocate_2 | cytoplasm | - | - | -
PAS_chr1-3_0218_Post_translation_PSTA_sec_SEC61SEC63C_complex | PAS_chr1-3_0218_translocate_2 => PAS_chr1-3_0218_translocate_3 | cytoplasm | - | - | -
PAS_chr1-3_0225_Post_translation_PSTA_sec_RAC_complex | PAS_chr1-3_0225_peptide => PAS_chr1-3_0225_translocate_1 | cytoplasm | - | - | -
PAS_chr1-3_0225_Post_translation_PSTA_sec_Ssa1_Ydj1_Snl1_complex | H2O + ATP + PAS_chr1-3_0225_translocate_1 => H+ + Phosphate + ADP + PAS_chr1-3_0225_translocate_2 | cytoplasm | - | - | -
PAS_chr1-3_0225_Post_translation_PSTA_sec_SEC61SEC63C_complex | PAS_chr1-3_0225_translocate_2 => PAS_chr1-3_0225_translocate_3 | cytoplasm | - | - | -
PAS_chr1-3_0225_OG_EROG_sec_Pmt2p_Pmt5p_Pmt1p_Pmt6p_Pmt4p_complex: PAS_chr1-3_0225_OG_EROG_Pmt2p_Pmt5p_Pmt1p_Pmt6p_Pmt4p_complex ER O-glycosylation | Dolichyl phosphate D-mannose + PAS_chr1-3_0225 => Dolichyl phosphate + PAS_chr1-3_0225_OG_M1 | endoplasmic reticulum | - | - | -
PAS_chr1-3_0226_co_translation_TC_sec_SRPC_complex: PAS_chr1-3_0226 signal peptide recognition | PAS_chr1-3_0226_peptide => PAS_chr1-3_0226_translocate_1 | cytoplasm | - | - | -
PAS_chr1-3_0226_co_translation_TC_sec_SRC_complex: PAS_chr1-3_0226 signal peptide recognition | PAS_chr1-3_0226_translocate_1 => PAS_chr1-3_0226_translocate_2 | cytoplasm | - | - | -
PAS_chr1-3_0226_co_translation_TC_sec_SEC61C_complex: Biding of PAS_chr1-3_0226-SRPC-SRC to the translocator SEC61C SRCPC and SRC dissociation | 2 H2O + 2 GTP + PAS_chr1-3_0226_translocate_2 => H+ + 2 Phosphate + 2 GDP + PAS_chr1-3_0226_translocate_3 | cytoplasm | - | - | -
PAS_chr1-3_0226_co_translation_TC_sec_SSH1C_complex: Biding of PAS_chr1-3_0226-SRPC-SRC to the translocator SEC61C alternative SRCPC and SRC dissociation | 2 H2O + 2 GTP + PAS_chr1-3_0226_translocate_2 => H+ + 2 Phosphate + 2 GDP + PAS_chr1-3_0226_translocate_3 | cytoplasm | - | - | -
PAS_chr1-3_0235_Post_translation_PSTA_sec_RAC_complex | PAS_chr1-3_0235_peptide => PAS_chr1-3_0235_translocate_1 | cytoplasm | - | - | -
PAS_chr1-3_0235_Post_translation_PSTA_sec_Ssa1_Ydj1_Snl1_complex | H2O + ATP + PAS_chr1-3_0235_translocate_1 => H+ + Phosphate + ADP + PAS_chr1-3_0235_translocate_2 | cytoplasm | - | - | -
PAS_chr1-3_0235_Post_translation_PSTA_sec_SEC61SEC63C_complex | PAS_chr1-3_0235_translocate_2 => PAS_chr1-3_0235_translocate_3 | cytoplasm | - | - | -
PAS_chr1-3_0239_folding_c: PAS_chr1-3_0239 folding into c | PAS_chr1-3_0239_peptide => PAS_chr1-3_0239_folding | cytoplasm | - | - | -
PAS_chr1-3_0239_misfold_c: PAS_chr1-3_0239 Misfolding | PAS_chr1-3_0239_folding => PAS_chr1-3_0239_misfolding | cytoplasm | - | - | -
PAS_chr1-3_0239_degradation_misfolding_c: PAS_chr1-3_0239 Misfolding | PAS_chr1-3_0239_misfolding => PAS_chr1-3_0239_subunit | cytoplasm | - | - | -
r_PAS_chr1-3_0239_subunit_degradation | 711 H2O + 711 ATP + PAS_chr1-3_0239_subunit => 711 H+ + 711 Phosphate + 14 L-Glutamine + 46 L-Glutamate + 711 ADP + 15 L-Methionine + 32 L-Serine + 22 L-Alanine + 29 L-Aspartate + 39 Glycine + 22 L-Asparagine + 30 L-Arginine + 6 L-Tryptophan + 17 L-Phenylalanine + 44 L-Lysine + 27 L-Tyrosine + 32 L-Threonine + 11 L-Cysteine + 44 L-Leucine + 20 L-Histidine + 35 L-Valine + 24 L-Proline + 39 L-Isoleucine | cytoplasm | - | - | -
PAS_chr1-3_0240_folding_c: PAS_chr1-3_0240 folding into c | PAS_chr1-3_0240_peptide => PAS_chr1-3_0240_folding | cytoplasm | - | - | -
PAS_chr1-3_0240_misfold_c: PAS_chr1-3_0240 Misfolding | PAS_chr1-3_0240_folding => PAS_chr1-3_0240_misfolding | cytoplasm | - | - | -
PAS_chr1-3_0240_degradation_misfolding_c: PAS_chr1-3_0240 Misfolding | PAS_chr1-3_0240_misfolding => PAS_chr1-3_0240_subunit | cytoplasm | - | - | -
r_PAS_chr1-3_0240_subunit_degradation | 343 H2O + 343 ATP + PAS_chr1-3_0240_subunit => 343 H+ + 343 Phosphate + 14 L-Glutamine + 15 L-Glutamate + 343 ADP + 7 L-Methionine + 20 L-Serine + 7 L-Alanine + 21 L-Aspartate + 9 Glycine + 17 L-Asparagine + 11 L-Arginine + 3 L-Tryptophan + 8 L-Phenylalanine + 19 L-Lysine + 19 L-Tyrosine + 11 L-Threonine + 5 L-Cysteine + 34 L-Leucine + 7 L-Histidine + 9 L-Valine + 10 L-Proline + 19 L-Isoleucine | cytoplasm | - | - | -
PAS_chr1-3_0248_Post_translation_PSTA_sec_RAC_complex | PAS_chr1-3_0248_peptide => PAS_chr1-3_0248_translocate_1 | cytoplasm | - | - | -
PAS_chr1-3_0248_Post_translation_PSTA_sec_Ssa1_Ydj1_Snl1_complex | H2O + ATP + PAS_chr1-3_0248_translocate_1 => H+ + Phosphate + ADP + PAS_chr1-3_0248_translocate_2 | cytoplasm | - | - | -
PAS_chr1-3_0248_Post_translation_PSTA_sec_SEC61SEC63C_complex | PAS_chr1-3_0248_translocate_2 => PAS_chr1-3_0248_translocate_3 | cytoplasm | - | - | -
PAS_chr1-3_0251_Post_translation_PSTA_sec_RAC_complex | PAS_chr1-3_0251_peptide => PAS_chr1-3_0251_translocate_1 | cytoplasm | - | - | -
PAS_chr1-3_0251_Post_translation_PSTA_sec_Ssa1_Ydj1_Snl1_complex | H2O + ATP + PAS_chr1-3_0251_translocate_1 => H+ + Phosphate + ADP + PAS_chr1-3_0251_translocate_2 | cytoplasm | - | - | -
PAS_chr1-3_0251_Post_translation_PSTA_sec_SEC61SEC63C_complex | PAS_chr1-3_0251_translocate_2 => PAS_chr1-3_0251_translocate_3 | cytoplasm | - | - | -
PAS_chr1-3_0273_Post_translation_PSTA_sec_RAC_complex | PAS_chr1-3_0273_peptide => PAS_chr1-3_0273_translocate_1 | cytoplasm | - | - | -
PAS_chr1-3_0273_Post_translation_PSTA_sec_Ssa1_Ydj1_Snl1_complex | H2O + ATP + PAS_chr1-3_0273_translocate_1 => H+ + Phosphate + ADP + PAS_chr1-3_0273_translocate_2 | cytoplasm | - | - | -
PAS_chr1-3_0273_Post_translation_PSTA_sec_SEC61SEC63C_complex | PAS_chr1-3_0273_translocate_2 => PAS_chr1-3_0273_translocate_3 | cytoplasm | - | - | -
PAS_chr1-4_0003_folding_c: PAS_chr1-4_0003 folding into c | PAS_chr1-4_0003_peptide => PAS_chr1-4_0003_folding | cytoplasm | - | - | -
PAS_chr1-4_0003_misfold_c: PAS_chr1-4_0003 Misfolding | PAS_chr1-4_0003_folding => PAS_chr1-4_0003_misfolding | cytoplasm | - | - | -
PAS_chr1-4_0003_degradation_misfolding_c: PAS_chr1-4_0003 Misfolding | PAS_chr1-4_0003_misfolding => PAS_chr1-4_0003_subunit | cytoplasm | - | - | -
r_PAS_chr1-4_0003_subunit_degradation | 496 H2O + 496 ATP + PAS_chr1-4_0003_subunit => 496 H+ + 496 Phosphate + 15 L-Glutamine + 21 L-Glutamate + 496 ADP + 11 L-Methionine + 41 L-Serine + 27 L-Alanine + 22 L-Aspartate + 21 Glycine + 22 L-Asparagine + 13 L-Arginine + 5 L-Tryptophan + 13 L-Phenylalanine + 21 L-Lysine + 11 L-Tyrosine + 26 L-Threonine + 5 L-Cysteine + 38 L-Leucine + 5 L-Histidine + 29 L-Valine + 17 L-Proline + 20 L-Isoleucine | cytoplasm | - | - | -
PAS_chr1-4_0009_folding_c: PAS_chr1-4_0009 folding into c | PAS_chr1-4_0009_peptide => PAS_chr1-4_0009_folding | cytoplasm | - | - | -
PAS_chr1-4_0009_misfold_c: PAS_chr1-4_0009 Misfolding | PAS_chr1-4_0009_folding => PAS_chr1-4_0009_misfolding | cytoplasm | - | - | -
PAS_chr1-4_0009_degradation_misfolding_c: PAS_chr1-4_0009 Misfolding | PAS_chr1-4_0009_misfolding => PAS_chr1-4_0009_subunit | cytoplasm | - | - | -
r_PAS_chr1-4_0009_subunit_degradation | 540 H2O + 540 ATP + PAS_chr1-4_0009_subunit => 540 H+ + 540 Phosphate + 16 L-Glutamine + 27 L-Glutamate + 540 ADP + 5 L-Methionine + 26 L-Serine + 30 L-Alanine + 17 L-Aspartate + 26 Glycine + 20 L-Asparagine + 21 L-Arginine + 4 L-Tryptophan + 21 L-Phenylalanine + 24 L-Lysine + 9 L-Tyrosine + 31 L-Threonine + 7 L-Cysteine + 45 L-Leucine + 5 L-Histidine + 35 L-Valine + 17 L-Proline + 31 L-Isoleucine | cytoplasm | - | - | -
PAS_chr1-4_0015_folding_c: PAS_chr1-4_0015 folding into c | PAS_chr1-4_0015_peptide => PAS_chr1-4_0015_folding | cytoplasm | - | - | -
PAS_chr1-4_0015_misfold_c: PAS_chr1-4_0015 Misfolding | PAS_chr1-4_0015_folding => PAS_chr1-4_0015_misfolding | cytoplasm | - | - | -
PAS_chr1-4_0015_degradation_misfolding_c: PAS_chr1-4_0015 Misfolding | PAS_chr1-4_0015_misfolding => PAS_chr1-4_0015_subunit | cytoplasm | - | - | -
r_PAS_chr1-4_0015_subunit_degradation | 1349 H2O + 1349 ATP + PAS_chr1-4_0015_subunit => 1349 H+ + 1349 Phosphate + 44 L-Glutamine + 82 L-Glutamate + 1349 ADP + 25 L-Methionine + 91 L-Serine + 60 L-Alanine + 57 L-Aspartate + 64 Glycine + 46 L-Asparagine + 54 L-Arginine + 9 L-Tryptophan + 42 L-Phenylalanine + 67 L-Lysine + 17 L-Tyrosine + 51 L-Threonine + 13 L-Cysteine + 104 L-Leucine + 19 L-Histidine + 83 L-Valine + 39 L-Proline + 72 L-Isoleucine | cytoplasm | - | - | -
PAS_chr1-4_0017_Post_translation_PSTA_sec_RAC_complex | PAS_chr1-4_0017_peptide => PAS_chr1-4_0017_translocate_1 | cytoplasm | - | - | -
PAS_chr1-4_0017_Post_translation_PSTA_sec_Ssa1_Ydj1_Snl1_complex | H2O + ATP + PAS_chr1-4_0017_translocate_1 => H+ + Phosphate + ADP + PAS_chr1-4_0017_translocate_2 | cytoplasm | - | - | -
PAS_chr1-4_0017_Post_translation_PSTA_sec_SEC61SEC63C_complex | PAS_chr1-4_0017_translocate_2 => PAS_chr1-4_0017_translocate_3 | cytoplasm | - | - | -
PAS_chr1-4_0017_OG_EROG_sec_Pmt2p_Pmt5p_Pmt1p_Pmt6p_Pmt4p_complex: PAS_chr1-4_0017_OG_EROG_Pmt2p_Pmt5p_Pmt1p_Pmt6p_Pmt4p_complex ER O-glycosylation | 2 Dolichyl phosphate D-mannose + PAS_chr1-4_0017 => 2 Dolichyl phosphate + PAS_chr1-4_0017_OG_M1 | endoplasmic reticulum | - | - | -
PAS_chr1-4_0042_folding_c: PAS_chr1-4_0042 folding into c | PAS_chr1-4_0042_peptide => PAS_chr1-4_0042_folding | cytoplasm | - | - | -
PAS_chr1-4_0042_misfold_c: PAS_chr1-4_0042 Misfolding | PAS_chr1-4_0042_folding => PAS_chr1-4_0042_misfolding | cytoplasm | - | - | -
PAS_chr1-4_0042_degradation_misfolding_c: PAS_chr1-4_0042 Misfolding | PAS_chr1-4_0042_misfolding => PAS_chr1-4_0042_subunit | cytoplasm | - | - | -
r_PAS_chr1-4_0042_subunit_degradation | 387 H2O + 387 ATP + PAS_chr1-4_0042_subunit => 387 H+ + 387 Phosphate + 15 L-Glutamine + 21 L-Glutamate + 387 ADP + 3 L-Methionine + 18 L-Serine + 11 L-Alanine + 20 L-Aspartate + 18 Glycine + 19 L-Asparagine + 9 L-Arginine + 9 L-Tryptophan + 14 L-Phenylalanine + 19 L-Lysine + 8 L-Tyrosine + 18 L-Threonine + 2 L-Cysteine + 21 L-Leucine + 7 L-Histidine + 28 L-Valine + 16 L-Proline + 23 L-Isoleucine | cytoplasm | - | - | -
PAS_chr1-4_0047_folding_c: PAS_chr1-4_0047 folding into c | PAS_chr1-4_0047_peptide => PAS_chr1-4_0047_folding | cytoplasm | - | - | -
PAS_chr1-4_0047_misfold_c: PAS_chr1-4_0047 Misfolding | PAS_chr1-4_0047_folding => PAS_chr1-4_0047_misfolding | cytoplasm | - | - | -
PAS_chr1-4_0047_degradation_misfolding_c: PAS_chr1-4_0047 Misfolding | PAS_chr1-4_0047_misfolding => PAS_chr1-4_0047_subunit | cytoplasm | - | - | -
r_PAS_chr1-4_0047_subunit_degradation | 1223 H2O + 1223 ATP + PAS_chr1-4_0047_subunit => 1223 H+ + 1223 Phosphate + 36 L-Glutamine + 55 L-Glutamate + 1223 ADP + 20 L-Methionine + 91 L-Serine + 69 L-Alanine + 53 L-Aspartate + 72 Glycine + 43 L-Asparagine + 59 L-Arginine + 10 L-Tryptophan + 40 L-Phenylalanine + 44 L-Lysine + 22 L-Tyrosine + 48 L-Threonine + 16 L-Cysteine + 74 L-Leucine + 18 L-Histidine + 61 L-Valine + 35 L-Proline + 76 L-Isoleucine | cytoplasm | - | - | -
PAS_chr1-4_0049_folding_c: PAS_chr1-4_0049 folding into c | PAS_chr1-4_0049_peptide => PAS_chr1-4_0049_folding | cytoplasm | - | - | -
PAS_chr1-4_0049_misfold_c: PAS_chr1-4_0049 Misfolding | PAS_chr1-4_0049_folding => PAS_chr1-4_0049_misfolding | cytoplasm | - | - | -
PAS_chr1-4_0049_degradation_misfolding_c: PAS_chr1-4_0049 Misfolding | PAS_chr1-4_0049_misfolding => PAS_chr1-4_0049_subunit | cytoplasm | - | - | -
r_PAS_chr1-4_0049_subunit_degradation | 470 H2O + 470 ATP + PAS_chr1-4_0049_subunit => 470 H+ + 470 Phosphate + 9 L-Glutamine + 19 L-Glutamate + 470 ADP + 2 L-Methionine + 40 L-Serine + 30 L-Alanine + 22 L-Aspartate + 27 Glycine + 22 L-Asparagine + 9 L-Arginine + 2 L-Tryptophan + 21 L-Phenylalanine + 24 L-Lysine + 8 L-Tyrosine + 15 L-Threonine + 36 L-Leucine + 4 L-Histidine + 28 L-Valine + 18 L-Proline + 27 L-Isoleucine | cytoplasm | - | - | -
PAS_chr1-4_0050_Post_translation_PSTA_sec_RAC_complex | PAS_chr1-4_0050_peptide => PAS_chr1-4_0050_translocate_1 | cytoplasm | - | - | -
PAS_chr1-4_0050_Post_translation_PSTA_sec_Ssa1_Ydj1_Snl1_complex | H2O + ATP + PAS_chr1-4_0050_translocate_1 => H+ + Phosphate + ADP + PAS_chr1-4_0050_translocate_2 | cytoplasm | - | - | -
PAS_chr1-4_0050_Post_translation_PSTA_sec_SEC61SEC63C_complex | PAS_chr1-4_0050_translocate_2 => PAS_chr1-4_0050_translocate_3 | cytoplasm | - | - | -
PAS_chr1-4_0064_Post_translation_PSTB_sec_Sgt2_Get4_Get5_complex | PAS_chr1-4_0064_peptide => PAS_chr1-4_0064_translocate_1 | cytoplasm | - | - | -
PAS_chr1-4_0064_Post_translation_PSTB_sec_Get3_complex | H2O + ATP + PAS_chr1-4_0064_translocate_1 => H+ + Phosphate + ADP + PAS_chr1-4_0064_translocate_2 | cytoplasm | - | - | -
PAS_chr1-4_0074_folding_c: PAS_chr1-4_0074 folding into c | PAS_chr1-4_0074_peptide => PAS_chr1-4_0074_folding | cytoplasm | - | - | -
PAS_chr1-4_0074_misfold_c: PAS_chr1-4_0074 Misfolding | PAS_chr1-4_0074_folding => PAS_chr1-4_0074_misfolding | cytoplasm | - | - | -
PAS_chr1-4_0074_degradation_misfolding_c: PAS_chr1-4_0074 Misfolding | PAS_chr1-4_0074_misfolding => PAS_chr1-4_0074_subunit | cytoplasm | - | - | -
r_PAS_chr1-4_0074_subunit_degradation | 980 H2O + 980 ATP + PAS_chr1-4_0074_subunit => 980 H+ + 980 Phosphate + 28 L-Glutamine + 50 L-Glutamate + 980 ADP + 10 L-Methionine + 66 L-Serine + 43 L-Alanine + 51 L-Aspartate + 39 Glycine + 52 L-Asparagine + 38 L-Arginine + 8 L-Tryptophan + 41 L-Phenylalanine + 45 L-Lysine + 25 L-Tyrosine + 54 L-Threonine + 12 L-Cysteine + 77 L-Leucine + 13 L-Histidine + 32 L-Valine + 29 L-Proline + 42 L-Isoleucine | cytoplasm | - | - | -
PAS_chr1-4_0075_folding_c: PAS_chr1-4_0075 folding into c | PAS_chr1-4_0075_peptide => PAS_chr1-4_0075_folding | cytoplasm | - | - | -
PAS_chr1-4_0075_misfold_c: PAS_chr1-4_0075 Misfolding | PAS_chr1-4_0075_folding => PAS_chr1-4_0075_misfolding | cytoplasm | - | - | -
PAS_chr1-4_0075_degradation_misfolding_c: PAS_chr1-4_0075 Misfolding | PAS_chr1-4_0075_misfolding => PAS_chr1-4_0075_subunit | cytoplasm | - | - | -
r_PAS_chr1-4_0075_subunit_degradation | 538 H2O + 538 ATP + PAS_chr1-4_0075_subunit => 538 H+ + 538 Phosphate + 12 L-Glutamine + 24 L-Glutamate + 538 ADP + 10 L-Methionine + 23 L-Serine + 22 L-Alanine + 26 L-Aspartate + 41 Glycine + 15 L-Asparagine + 15 L-Arginine + 9 L-Tryptophan + 23 L-Phenylalanine + 27 L-Lysine + 14 L-Tyrosine + 22 L-Threonine + 5 L-Cysteine + 38 L-Leucine + 10 L-Histidine + 29 L-Valine + 27 L-Proline + 23 L-Isoleucine | cytoplasm | - | - | -
PAS_chr1-4_0080_Post_translation_PSTA_sec_RAC_complex | PAS_chr1-4_0080_peptide => PAS_chr1-4_0080_translocate_1 | cytoplasm | - | - | -
PAS_chr1-4_0080_Post_translation_PSTA_sec_Ssa1_Ydj1_Snl1_complex | H2O + ATP + PAS_chr1-4_0080_translocate_1 => H+ + Phosphate + ADP + PAS_chr1-4_0080_translocate_2 | cytoplasm | - | - | -
PAS_chr1-4_0080_Post_translation_PSTA_sec_SEC61SEC63C_complex | PAS_chr1-4_0080_translocate_2 => PAS_chr1-4_0080_translocate_3 | cytoplasm | - | - | -
PAS_chr1-4_0082_folding_c: PAS_chr1-4_0082 folding into c | PAS_chr1-4_0082_peptide => PAS_chr1-4_0082_folding | cytoplasm | - | - | -
PAS_chr1-4_0082_misfold_c: PAS_chr1-4_0082 Misfolding | PAS_chr1-4_0082_folding => PAS_chr1-4_0082_misfolding | cytoplasm | - | - | -
PAS_chr1-4_0082_degradation_misfolding_c: PAS_chr1-4_0082 Misfolding | PAS_chr1-4_0082_misfolding => PAS_chr1-4_0082_subunit | cytoplasm | - | - | -
r_PAS_chr1-4_0082_subunit_degradation | 647 H2O + 647 ATP + PAS_chr1-4_0082_subunit => 647 H+ + 647 Phosphate + 26 L-Glutamine + 31 L-Glutamate + 647 ADP + 4 L-Methionine + 43 L-Serine + 26 L-Alanine + 44 L-Aspartate + 39 Glycine + 21 L-Asparagine + 26 L-Arginine + 16 L-Tryptophan + 24 L-Phenylalanine + 39 L-Lysine + 20 L-Tyrosine + 13 L-Threonine + 6 L-Cysteine + 32 L-Leucine + 12 L-Histidine + 36 L-Valine + 10 L-Proline + 31 L-Isoleucine | cytoplasm | - | - | -
PAS_chr1-4_0083_folding_c: PAS_chr1-4_0083 folding into c | PAS_chr1-4_0083_peptide => PAS_chr1-4_0083_folding | cytoplasm | - | - | -
PAS_chr1-4_0083_misfold_c: PAS_chr1-4_0083 Misfolding | PAS_chr1-4_0083_folding => PAS_chr1-4_0083_misfolding | cytoplasm | - | - | -
PAS_chr1-4_0083_degradation_misfolding_c: PAS_chr1-4_0083 Misfolding | PAS_chr1-4_0083_misfolding => PAS_chr1-4_0083_subunit | cytoplasm | - | - | -
r_PAS_chr1-4_0083_subunit_degradation | 600 H2O + 600 ATP + PAS_chr1-4_0083_subunit => 600 H+ + 600 Phosphate + 19 L-Glutamine + 30 L-Glutamate + 600 ADP + 14 L-Methionine + 35 L-Serine + 28 L-Alanine + 29 L-Aspartate + 32 Glycine + 23 L-Asparagine + 23 L-Arginine + 8 L-Tryptophan + 12 L-Phenylalanine + 28 L-Lysine + 19 L-Tyrosine + 19 L-Threonine + 6 L-Cysteine + 51 L-Leucine + 11 L-Histidine + 26 L-Valine + 20 L-Proline + 30 L-Isoleucine | cytoplasm | - | - | -
PAS_chr1-4_0090_Post_translation_PSTA_sec_RAC_complex | PAS_chr1-4_0090_peptide => PAS_chr1-4_0090_translocate_1 | cytoplasm | - | - | -
PAS_chr1-4_0090_Post_translation_PSTA_sec_Ssa1_Ydj1_Snl1_complex | H2O + ATP + PAS_chr1-4_0090_translocate_1 => H+ + Phosphate + ADP + PAS_chr1-4_0090_translocate_2 | cytoplasm | - | - | -
PAS_chr1-4_0090_Post_translation_PSTA_sec_SEC61SEC63C_complex | PAS_chr1-4_0090_translocate_2 => PAS_chr1-4_0090_translocate_3 | cytoplasm | - | - | -
PAS_chr1-4_0090_OG_EROG_sec_Pmt2p_Pmt5p_Pmt1p_Pmt6p_Pmt4p_complex: PAS_chr1-4_0090_OG_EROG_Pmt2p_Pmt5p_Pmt1p_Pmt6p_Pmt4p_complex ER O-glycosylation | 2 Dolichyl phosphate D-mannose + PAS_chr1-4_0090 => 2 Dolichyl phosphate + PAS_chr1-4_0090_OG_M1 | endoplasmic reticulum | - | - | -
PAS_chr1-4_0093_Post_translation_PSTA_sec_RAC_complex | PAS_chr1-4_0093_peptide => PAS_chr1-4_0093_translocate_1 | cytoplasm | - | - | -
PAS_chr1-4_0093_Post_translation_PSTA_sec_Ssa1_Ydj1_Snl1_complex | H2O + ATP + PAS_chr1-4_0093_translocate_1 => H+ + Phosphate + ADP + PAS_chr1-4_0093_translocate_2 | cytoplasm | - | - | -
PAS_chr1-4_0093_Post_translation_PSTA_sec_SEC61SEC63C_complex | PAS_chr1-4_0093_translocate_2 => PAS_chr1-4_0093_translocate_3 | cytoplasm | - | - | -
PAS_chr1-4_0095_folding_c: PAS_chr1-4_0095 folding into c | PAS_chr1-4_0095_peptide => PAS_chr1-4_0095_folding | cytoplasm | - | - | -
PAS_chr1-4_0095_misfold_c: PAS_chr1-4_0095 Misfolding | PAS_chr1-4_0095_folding => PAS_chr1-4_0095_misfolding | cytoplasm | - | - | -
PAS_chr1-4_0095_degradation_misfolding_c: PAS_chr1-4_0095 Misfolding | PAS_chr1-4_0095_misfolding => PAS_chr1-4_0095_subunit | cytoplasm | - | - | -
r_PAS_chr1-4_0095_subunit_degradation | 721 H2O + 721 ATP + PAS_chr1-4_0095_subunit => 721 H+ + 721 Phosphate + 20 L-Glutamine + 56 L-Glutamate + 721 ADP + 11 L-Methionine + 32 L-Serine + 39 L-Alanine + 31 L-Aspartate + 31 Glycine + 16 L-Asparagine + 34 L-Arginine + L-Tryptophan + 31 L-Phenylalanine + 47 L-Lysine + 16 L-Tyrosine + 35 L-Threonine + 2 L-Cysteine + 56 L-Leucine + 9 L-Histidine + 35 L-Valine + 24 L-Proline + 30 L-Isoleucine | cytoplasm | - | - | -
PAS_chr1-4_0110_folding_c: PAS_chr1-4_0110 folding into c | PAS_chr1-4_0110_peptide => PAS_chr1-4_0110_folding | cytoplasm | - | - | -
PAS_chr1-4_0110_misfold_c: PAS_chr1-4_0110 Misfolding | PAS_chr1-4_0110_folding => PAS_chr1-4_0110_misfolding | cytoplasm | - | - | -
PAS_chr1-4_0110_degradation_misfolding_c: PAS_chr1-4_0110 Misfolding | PAS_chr1-4_0110_misfolding => PAS_chr1-4_0110_subunit | cytoplasm | - | - | -
r_PAS_chr1-4_0110_subunit_degradation | 120 H2O + 120 ATP + PAS_chr1-4_0110_subunit => 120 H+ + 120 Phosphate + 4 L-Glutamine + 4 L-Glutamate + 120 ADP + 4 L-Methionine + 3 L-Serine + 4 L-Alanine + 7 L-Aspartate + 2 Glycine + 3 L-Asparagine + 5 L-Arginine + 2 L-Tryptophan + 3 L-Phenylalanine + 9 L-Lysine + 3 L-Tyrosine + 10 L-Threonine + L-Cysteine + 12 L-Leucine + 5 L-Histidine + 2 L-Valine + 4 L-Proline + 7 L-Isoleucine | cytoplasm | - | - | -
PAS_chr1-4_0139_folding_c: PAS_chr1-4_0139 folding into c | PAS_chr1-4_0139_peptide => PAS_chr1-4_0139_folding | cytoplasm | - | - | -
PAS_chr1-4_0139_misfold_c: PAS_chr1-4_0139 Misfolding | PAS_chr1-4_0139_folding => PAS_chr1-4_0139_misfolding | cytoplasm | - | - | -
PAS_chr1-4_0139_degradation_misfolding_c: PAS_chr1-4_0139 Misfolding | PAS_chr1-4_0139_misfolding => PAS_chr1-4_0139_subunit | cytoplasm | - | - | -
r_PAS_chr1-4_0139_subunit_degradation | 522 H2O + 522 ATP + PAS_chr1-4_0139_subunit => 522 H+ + 522 Phosphate + 10 L-Glutamine + 25 L-Glutamate + 522 ADP + 5 L-Methionine + 32 L-Serine + 24 L-Alanine + 30 L-Aspartate + 32 Glycine + 15 L-Asparagine + 18 L-Arginine + 5 L-Tryptophan + 20 L-Phenylalanine + 23 L-Lysine + 10 L-Tyrosine + 21 L-Threonine + 3 L-Cysteine + 38 L-Leucine + 11 L-Histidine + 28 L-Valine + 22 L-Proline + 31 L-Isoleucine | cytoplasm | - | - | -
PAS_chr1-4_0141_folding_c: PAS_chr1-4_0141 folding into c | PAS_chr1-4_0141_peptide => PAS_chr1-4_0141_folding | cytoplasm | - | - | -
PAS_chr1-4_0141_misfold_c: PAS_chr1-4_0141 Misfolding | PAS_chr1-4_0141_folding => PAS_chr1-4_0141_misfolding | cytoplasm | - | - | -
PAS_chr1-4_0141_degradation_misfolding_c: PAS_chr1-4_0141 Misfolding | PAS_chr1-4_0141_misfolding => PAS_chr1-4_0141_subunit | cytoplasm | - | - | -
r_PAS_chr1-4_0141_subunit_degradation | 724 H2O + 724 ATP + PAS_chr1-4_0141_subunit => 724 H+ + 724 Phosphate + 22 L-Glutamine + 21 L-Glutamate + 724 ADP + 12 L-Methionine + 45 L-Serine + 38 L-Alanine + 36 L-Aspartate + 36 Glycine + 23 L-Asparagine + 14 L-Arginine + 9 L-Tryptophan + 26 L-Phenylalanine + 39 L-Lysine + 17 L-Tyrosine + 38 L-Threonine + 10 L-Cysteine + 68 L-Leucine + 12 L-Histidine + 36 L-Valine + 23 L-Proline + 33 L-Isoleucine | cytoplasm | - | - | -
PAS_chr1-4_0144_folding_c: PAS_chr1-4_0144 folding into c | PAS_chr1-4_0144_peptide => PAS_chr1-4_0144_folding | cytoplasm | - | - | -
PAS_chr1-4_0144_misfold_c: PAS_chr1-4_0144 Misfolding | PAS_chr1-4_0144_folding => PAS_chr1-4_0144_misfolding | cytoplasm | - | - | -
PAS_chr1-4_0144_degradation_misfolding_c: PAS_chr1-4_0144 Misfolding | PAS_chr1-4_0144_misfolding => PAS_chr1-4_0144_subunit | cytoplasm | - | - | -
r_PAS_chr1-4_0144_subunit_degradation | 412 H2O + 412 ATP + PAS_chr1-4_0144_subunit => 412 H+ + 412 Phosphate + 12 L-Glutamine + 17 L-Glutamate + 412 ADP + 10 L-Methionine + 16 L-Serine + 17 L-Alanine + 22 L-Aspartate + 24 Glycine + 15 L-Asparagine + 10 L-Arginine + 2 L-Tryptophan + 16 L-Phenylalanine + 22 L-Lysine + 16 L-Tyrosine + 20 L-Threonine + 7 L-Cysteine + 28 L-Leucine + 5 L-Histidine + 30 L-Valine + 10 L-Proline + 19 L-Isoleucine | cytoplasm | - | - | -
PAS_chr1-4_0149_Post_translation_PSTA_sec_RAC_complex | PAS_chr1-4_0149_peptide => PAS_chr1-4_0149_translocate_1 | cytoplasm | - | - | -
PAS_chr1-4_0149_Post_translation_PSTA_sec_Ssa1_Ydj1_Snl1_complex | H2O + ATP + PAS_chr1-4_0149_translocate_1 => H+ + Phosphate + ADP + PAS_chr1-4_0149_translocate_2 | cytoplasm | - | - | -
PAS_chr1-4_0149_Post_translation_PSTA_sec_SEC61SEC63C_complex | PAS_chr1-4_0149_translocate_2 => PAS_chr1-4_0149_translocate_3 | cytoplasm | - | - | -
PAS_chr1-4_0149_OG_EROG_sec_Pmt2p_Pmt5p_Pmt1p_Pmt6p_Pmt4p_complex: PAS_chr1-4_0149_OG_EROG_Pmt2p_Pmt5p_Pmt1p_Pmt6p_Pmt4p_complex ER O-glycosylation | 4 Dolichyl phosphate D-mannose + PAS_chr1-4_0149 => 4 Dolichyl phosphate + PAS_chr1-4_0149_OG_M1 | endoplasmic reticulum | - | - | -
PAS_chr1-4_0149_misfold_ERAD_sec_Kar2p_complex: PAS chr1-4 0149 OG M1 ERAD misfold sec Kar2p complex | 9 ATP + 9 H2O + PAS_chr1-4_0149_OG_M1 => 9 ADP + 9 Phosphate + 9 H+ + PAS_chr1-4_0149_OG_M1_misf | endoplasmic reticulum | - | - | -
PAS_chr1-4_0149_ERAD2B: PAS chr1-4 0149 OG M1 ERAD2B | PAS_chr1-4_0149_OG_M1_misf => PAS_chr1-4_0149_OG_M1_misf_G1 | endoplasmic reticulum | - | - | -
PAS_chr1-4_0149_ERAD3B: PAS_chr1-4_0149_OG_M1_ER no real function3 | PAS_chr1-4_0149_OG_M1_misf_G1 => PAS_chr1-4_0149_OG_M1_misf_G2 | endoplasmic reticulum | - | - | -
PAS_chr1-4_0149_ERAD4B: PAS_chr1-4_0149_OG_M1_ER no real function4 | PAS_chr1-4_0149_OG_M1_misf_G2 => PAS_chr1-4_0149_OG_M1_misf_G3 | endoplasmic reticulum | - | - | -
PAS_chr1-4_0149_ERAD5B: PAS chr1-4 0149 OG M1 GPImisfoldII | PAS_chr1-4_0149_OG_M1_misf_G3 => PAS_chr1-4_0149_OG_M1_misf_G4 | endoplasmic reticulum | - | - | -
PAS_chr1-4_0149_ERADM_sec_Ubc6p_Ubc7p_Hrd1p_Hrd3p_Der1p_complex: PAS chr1-4 0149 OG M1 sec Ubc6p Ubc7p Hrd1p Hrd3p Der1p complex | PAS_chr1-4_0149_OG_M1_misf_G4 => PAS_chr1-4_0149_OG_M1_misf_G5 | endoplasmic reticulum | - | - | -
PAS_chr1-4_0149_ERADM2_sec_Ubc6p_Ubc7p_Doa10p_complex: PAS chr1-4 0149 OG M1 ERADM2 sec Ubc6p Ubc7p Doa10p complex | PAS_chr1-4_0149_OG_M1_misf_G4 => PAS_chr1-4_0149_OG_M1_misf_G5 | endoplasmic reticulum | - | - | -
PAS_chr1-4_0149_cycle_accumulation: PAS chr1-4 0149 OG M1 cycle accumulation | PAS_chr1-4_0149_OG_M1_misf => PAS_chr1-4_0149_OG_M1_misf2 | endoplasmic reticulum | - | - | -
PAS_chr1-4_0149_cycle_accumulation_sec_acc_Kar2p_complex: PAS chr1-4 0149 OG M1 cycle accumulation sec acc kar2p complex | 90 ATP + 90 H2O + PAS_chr1-4_0149_OG_M1_misf2 => 90 ADP + 90 Phosphate + 90 H+ + PAS_chr1-4_0149_OG_M1_misfolding_acc | endoplasmic reticulum | - | - | -
PAS_chr1-4_0149_COPII_TransM_ERGL1B_sec_Sec12p_Sar1p_Sec23p_Sec24p_Bet1p_Bos1p_complex: PAS_chr1-4_0149_OG_M1_COPII_TransM_ERGL1B_sec_Sec12p_Sar1p_Sec23p_Sec24p_Bet1p_Bos1p_complex Pre budding complex forming for soluble proteins | H2O + GTP + PAS_chr1-4_0149_OG_M1 => Phosphate + H+ + GDP + PAS_chr1-4_0149_OG_M1_COP_coated | endoplasmic reticulum | - | - | -
PAS_chr1-4_0149_COPII_TransM_ERGL1B_sec_Sec12p_Sar1p_Shl23p_Lst1p_Bet1p_Bos1p_complex: PAS_chr1-4_0149_OG_M1_COPII_TransM_ERGL1B_sec_Sec12p_Sar1p_Shl23p_Lst1p_Bet1p_Bos1p_complex Pre budding complex forming for soluble proteins | H2O + GTP + PAS_chr1-4_0149_OG_M1 => Phosphate + H+ + GDP + PAS_chr1-4_0149_OG_M1_COP_coated | endoplasmic reticulum | - | - | -